Pichia pastoris genome-scale metabolic model (pkocabas80/iPichia2): Amino sugar and nucleotide sugar metabolism
Organism: Komagataella pastoris
10 reactions and 10 genes.

1. glucosamine-6-phosphate deaminase, EC 3.5.99.6
   H2O + d-glucosamine 6-phosphate => ammonium + d-fructose 6-phosphate  (cytosol)

2. NADH:ferricytochrome-b5 oxidoreductase, EC 1.6.2.2
   NADH + 2 ferricytochrome b5 => h+ + nad+ + 2 ferrocytochrome b5  (cytosol)
   Genes: PAS_chr4_0149 or PAS_chr2-1_0199

3. chitin deacetylase, EC 3.5.1.41
   H2O + chitin (monomer) => chitosan + acetate  (extracellular space)
   Genes: PAS_chr1-1_0103

4. UTP:1-Phospho-alpha-D-galacturonate uridylyltransferase, EC 2.7.7.-
   diphosphate + udp-d-galacturonate <=> h+ + UTP + 1-phospho-alpha-d-galacturonate  (cytosol)

5. UDP-N-acetylglucosamine diphosphorylase, EC 2.7.7.23
   h+ + UTP + n-acetyl-d-glucosamine 1-phosphate <=> diphosphate + udp-n-acetyl-d-glucosamine  (cytosol)
   Genes: PAS_chr3_0676

6. chitin synthase, EC 2.4.1.16
   udp-n-acetyl-d-glucosamine => h+ + UDP + chitin (monomer)  (cytosol)
   Genes: PAS_chr1-1_0393 or PAS_chr2-2_0094 or PAS_chr2-1_0065

7. chitinase, EC 3.2.1.14
   H2O + chitin (monomer) => n-acetyl-d-glucosamine  (cytosol)
   Genes: PAS_chr3_0107

8. tRNA-dihydrouridine synthase, EC 1.-.-.-
   h+ + NADPH + uridine => NADP+ + 3,4-dihydrouridine  (cytosol)

9. N-acetylglucosamine-6-phosphate synthase, EC 2.3.1.4
   acetyl-coa + d-glucosamine 6-phosphate <=> h+ + CoA + n-acetyl-d-glucosamine 6-phosphate  (cytosol)
   Genes: PAS_chr4_0060

10. phosphoacetylglucosamine mutase, EC 5.4.2.3
   n-acetyl-d-glucosamine 6-phosphate <=> n-acetyl-d-glucosamine 1-phosphate  (cytosol)
   Genes: PAS_chr1-1_0067

Genes: PAS_chr3_0107, PAS_chr4_0149, PAS_chr2-1_0199, PAS_chr1-1_0103, PAS_chr4_0060, PAS_chr1-1_0067, PAS_chr1-1_0393, PAS_chr2-2_0094, PAS_chr2-1_0065, PAS_chr3_0676